Nitrogen metabolism in an organism or community that the file does not name
Subsystem of bin27.mdl (vicru93/Community-scale-metabolic-modelling-in-AD), a genome-scale metabolic model of an organism or community that the file does not name. It holds 6 reactions and 6 genes.
The model file names no subsystems; reactions are grouped by the subsystem or pathway that their identifiers have in BiGG, VMH, KEGG or MetaCyc, so a group may be only a fragment of its pathway.

1. ammonium-hydroxide:NADP+ oxidoreductase, EC 1.6.6.-, 1.7.1.15, 1.7.1.4
   3 NADH + 5 H+ + Nitrite → 2 H2O + 3 NAD + NH3  (cytosol)
   Genes: bin27_SPAdes_re-assembly_contigs.fa_assembly.RAST.CDS.738_mRNA and bin27_SPAdes_re-assembly_contigs.fa_assembly.RAST.CDS.737 and bin27_SPAdes_re-assembly_contigs.fa_assembly.RAST.CDS.738 and bin27_SPAdes_re-assembly_contigs.fa_assembly.RAST.CDS.737_mRNA

2. ammonia:NAD+ oxidoreductase, EC 1.7.1.10, 1.7.99.1
   H2O + NAD + NH3 ⇌ NADH + 2 H+ + Hydroxylamine  (cytosol)
   Genes: bin27_SPAdes_re-assembly_contigs.fa_assembly.RAST.CDS.1658 and bin27_SPAdes_re-assembly_contigs.fa_assembly.RAST.CDS.1658_mRNA

3. Nitrite reductase (NAD(P)H), EC 1.7.1.4
   3 NADPH + 5 H+ + Nitrite → 2 H2O + 3 NADP + NH3  (cytosol)
   Genes: bin27_SPAdes_re-assembly_contigs.fa_assembly.RAST.CDS.738_mRNA and bin27_SPAdes_re-assembly_contigs.fa_assembly.RAST.CDS.737 and bin27_SPAdes_re-assembly_contigs.fa_assembly.RAST.CDS.738 and bin27_SPAdes_re-assembly_contigs.fa_assembly.RAST.CDS.737_mRNA

4. carbamate hydro-lyase, EC 4.2.1.104, 3.5.1.110
   2 H+ + Carbamate → CO2 + NH3  (cytosol)

5. nitrite Reductase (Ubiquinole-8, periplasm)
   2 H+ + Nitrite + 3 Ubiquinol-8 → 2 H2O + NH3 + 3 Ubiquinone-8  (cytosol)

6. nitrite Reductase (Menaquinole-8, periplasm)
   3 Menaquinol 8 + 2 H+ + Nitrite → 2 H2O + NH3 + 3 Menaquinone 8  (cytosol)